A KEGG organism pathway
Organism: Neobacillus niacini (Prokaryotes > Bacteria > Bacilli > Neobacillus)
Projected from a reference pathway through KEGG orthologs, so not all of it need apply to this organism.
Only part of this genome's gene assignments is listed here. (part 2 of 4)

Reaction sequence 16 (genes listed for only part of it):
(1) Chorismate <=> Anthranilate. Chorismate + Ammonia <=> Anthranilate + Pyruvate + H2O (R00985, EC 4.1.3.27). Catalysed by anthranilate synthase component I: trpE (ACN6MT_14940). Alternatively: Chorismate + L-Glutamine <=> Anthranilate + Pyruvate + L-Glutamate (R00986, EC 4.1.3.27). Catalysed by anthranilate synthase component I: trpE.
(2) Anthranilate <=> N-(5-Phospho-D-ribosyl)anthranilate. Reaction R01073.
(3) N-(5-Phospho-D-ribosyl)anthranilate <=> 1-(2-Carboxyphenylamino)-1-deoxy-D-ribulose 5-phosphate. Reaction R03509.
(4) 1-(2-Carboxyphenylamino)-1-deoxy-D-ribulose 5-phosphate <=> Indoleglycerol phosphate. Reaction R03508.
(5) Indoleglycerol phosphate <=> L-Tryptophan. L-Serine + Indoleglycerol phosphate <=> L-Tryptophan + D-Glyceraldehyde 3-phosphate + H2O (R02722, EC 4.2.1.20). Catalysed by tryptophan synthase alpha chain: trpA (ACN6MT_14970).

Reaction sequence 17:
(1) Dimethylallyl diphosphate + Isopentenyl diphosphate <=> Geranyl diphosphate. Dimethylallyl diphosphate + Isopentenyl diphosphate <=> Diphosphate + Geranyl diphosphate (R01658, EC 2.5.1.1). Catalysed by geranylgeranyl diphosphate synthase, type II: ACN6MT_13365.
(2) Geranyl diphosphate + Isopentenyl diphosphate <=> trans,trans-Farnesyl diphosphate. Geranyl diphosphate + Isopentenyl diphosphate <=> Diphosphate + trans,trans-Farnesyl diphosphate (R02003, EC 2.5.1.10). Catalysed by geranylgeranyl diphosphate synthase, type II: ACN6MT_13365.
(3) trans,trans-Farnesyl diphosphate + Isopentenyl diphosphate <=> Geranylgeranyl diphosphate. trans,trans-Farnesyl diphosphate + Isopentenyl diphosphate <=> Diphosphate + Geranylgeranyl diphosphate (R02061, EC 2.5.1.29). Catalysed by geranylgeranyl diphosphate synthase, type II: ACN6MT_13365.

Reaction sequence 18 (genes listed for only part of it):
(1) D-Ribulose 5-phosphate + Formaldehyde <=> D-arabino-Hex-3-ulose 6-phosphate (R05338, EC 4.1.2.43). Catalysed by 3-hexulose-6-phosphate synthase: hxlA (ACN6MT_07540), hxlA (ACN6MT_19685), hxlA (ACN6MT_23745).
(2) D-arabino-Hex-3-ulose 6-phosphate <=> D-Fructose 6-phosphate (R05339, EC 5.3.1.27). Catalysed by 6-phospho-3-hexuloisomerase: hxlB (ACN6MT_07535), hxlB (ACN6MT_19690), hxlB (ACN6MT_23750).
(3) D-Fructose 6-phosphate <=> D-Fructose 1,6-bisphosphate. Reaction R00756 (pfkA), as in step 3 of reaction sequence 4.
(4) D-Fructose 1,6-bisphosphate <=> D-Glyceraldehyde 3-phosphate. Reaction R01068.

Reaction sequence 19 (genes listed for only part of it):
(1) Sulfate <=> Adenylyl sulfate. ATP + Sulfate <=> Diphosphate + Adenylyl sulfate (R00529, EC 2.7.7.4). Catalysed by sulfate adenylyltransferase: sat (ACN6MT_16440), sat (ACN6MT_21235).
(2) Adenylyl sulfate <=> 3'-Phosphoadenylyl sulfate. ATP + Adenylyl sulfate <=> ADP + 3'-Phosphoadenylyl sulfate (R00509, EC 2.7.1.25). Catalysed by adenylylsulfate kinase: cysC (ACN6MT_16445), cysC (ACN6MT_21230).
(3) 3'-Phosphoadenylyl sulfate <=> Sulfite. Reaction R02021.
(4) Sulfite <=> Hydrogen sulfide. Hydrogen sulfide + 3 NADP+ + 3 H2O <=> Sulfite + 3 NADPH + 3 H+ (R00858, EC 1.8.1.2). Catalysed by sulfite reductase (NADPH) hemoprotein beta-component: cysI (ACN6MT_21210).

Reaction sequence 20 (genes listed for only part of it):
(1) 3-Methyl-2-oxobutanoic acid + Acetyl-CoA <=> alpha-Isopropylmalate. Reaction R01213.
(2) alpha-Isopropylmalate => (2R,3S)-3-Isopropylmalate. alpha-Isopropylmalate <=> 2-Isopropylmaleate + H2O (R03968, EC 4.2.1.33). Catalysed by 3-isopropylmalate/(R)-2-methylmalate dehydratase large subunit: leuC (ACN6MT_28795); 3-isopropylmalate/(R)-2-methylmalate dehydratase small subunit: leuD (ACN6MT_28800). Then: (2R,3S)-3-Isopropylmalate <=> 2-Isopropylmaleate + H2O (R04001, EC 4.2.1.33). Catalysed by 3-isopropylmalate/(R)-2-methylmalate dehydratase large subunit: leuC; 3-isopropylmalate/(R)-2-methylmalate dehydratase small subunit: leuD.
(3) (2R,3S)-3-Isopropylmalate <=> 4-Methyl-2-oxopentanoate. (2R,3S)-3-Isopropylmalate + NAD+ <=> (2S)-2-Isopropyl-3-oxosuccinate + NADH + H+ (R04426, EC 1.1.1.85). Catalysed by 3-isopropylmalate dehydrogenase: leuB (ACN6MT_28790). Then: 4-Methyl-2-oxopentanoate + CO2 <=> (2S)-2-Isopropyl-3-oxosuccinate (R01652). Non-enzymatic.

Reaction sequence 21 (genes listed for only part of it):
(1) D-Fructose 6-phosphate <=> D-Glucosamine 6-phosphate. L-Glutamine + D-Fructose 6-phosphate <=> L-Glutamate + D-Glucosamine 6-phosphate (R00768, EC 2.6.1.16). Catalysed by glutamine---fructose-6-phosphate transaminase (isomerizing): glmS (ACN6MT_02895).
(2) D-Glucosamine 6-phosphate <=> alpha-D-Glucosamine 1-phosphate. Reaction R02060.
(3) alpha-D-Glucosamine 1-phosphate <=> N-Acetyl-alpha-D-glucosamine 1-phosphate. Acetyl-CoA + alpha-D-Glucosamine 1-phosphate <=> CoA + N-Acetyl-alpha-D-glucosamine 1-phosphate (R05332, EC 2.3.1.157). Catalysed by bifunctional UDP-N-acetylglucosamine pyrophosphorylase / glucosamine-1-phosphate N-acetyltransferase: glmU (ACN6MT_03800).
(4) N-Acetyl-alpha-D-glucosamine 1-phosphate <=> UDP-N-acetyl-alpha-D-glucosamine. UTP + N-Acetyl-alpha-D-glucosamine 1-phosphate <=> Diphosphate + UDP-N-acetyl-alpha-D-glucosamine (R00416, EC 2.7.7.23). Catalysed by bifunctional UDP-N-acetylglucosamine pyrophosphorylase / glucosamine-1-phosphate N-acetyltransferase: glmU.

Reaction sequence 22 (genes listed for only part of it):
(1) IMP <=> N6-(1,2-Dicarboxyethyl)-AMP. Reaction R01135.
(2) N6-(1,2-Dicarboxyethyl)-AMP <=> AMP. N6-(1,2-Dicarboxyethyl)-AMP <=> Fumarate + AMP (R01083, EC 4.3.2.2). Catalysed by adenylosuccinate lyase: purB.
(3) AMP => ADP. Reaction R00127 or R00333.
(4) ADP <=> ATP. ATP + NDP <=> ADP + Nucleoside triphosphate (R00331, EC 2.7.4.6). Catalysed by nucleoside-diphosphate kinase: ndk.

Reaction sequence 23 (genes listed for only part of it):
(1) Nitrate <=> Nitrite. Reaction R00791 or R00794 or R00796 or R00798.
(2) Nitrite <=> Ammonia. Ammonia + 3 NAD+ + 2 H2O <=> Nitrite + 3 NADH + 3 H+ (R00787, EC 1.7.1.4). Catalysed by nitrite reductase [NAD(P)H] large subunit: nirB (ACN6MT_01910), nirB (ACN6MT_21270). Alternatively: Ammonia + 3 NADP+ + 2 H2O <=> Nitrite + 3 NADPH + 3 H+ (R00789, EC 1.7.1.4). Catalysed by nitrite reductase [NAD(P)H] large subunit: nirB.

Reaction sequence 24 (genes listed for only part of it):
(1) D-Glucose 1-phosphate <=> dTDP-glucose. Reaction R02328.
(2) dTDP-glucose <=> dTDP-4-oxo-6-deoxy-D-glucose. dTDP-glucose <=> dTDP-4-oxo-6-deoxy-D-glucose + H2O (R06513, EC 4.2.1.46). Catalysed by dTDP-glucose 4,6-dehydratase: rfbB (ACN6MT_06205), rfbB (ACN6MT_09220).
(3) dTDP-4-oxo-6-deoxy-D-glucose <=> dTDP-4-dehydro-beta-L-rhamnose. Reaction R06514.
(4) dTDP-4-dehydro-beta-L-rhamnose <=> dTDP-L-rhamnose. dTDP-L-rhamnose + NADP+ <=> dTDP-4-dehydro-beta-L-rhamnose + NADPH + H+ (R02777, EC 1.1.1.133). Catalysed by dTDP-4-dehydrorhamnose reductase: rfbD (ACN6MT_09225).

Reaction sequence 25 (genes listed for only part of it):
(1) 5-(2-Hydroxyethyl)-4-methylthiazole <=> 4-Methyl-5-(2-phosphooxyethyl)thiazole. ATP + 5-(2-Hydroxyethyl)-4-methylthiazole <=> ADP + 4-Methyl-5-(2-phosphooxyethyl)thiazole (R04448, EC 2.7.1.50). Catalysed by hydroxyethylthiazole kinase: thiM (ACN6MT_18990).
(2) New starting compound: 4-Amino-5-hydroxymethyl-2-methylpyrimidine <=> 4-Amino-2-methyl-5-(phosphooxymethyl)pyrimidine. Reaction R03471.
(3) 4-Amino-2-methyl-5-(phosphooxymethyl)pyrimidine <=> 4-Amino-5-hydroxymethyl-2-methylpyrimidine diphosphate. Reaction R04509.
(4) 4-Amino-5-hydroxymethyl-2-methylpyrimidine diphosphate + 4-Methyl-5-(2-phosphooxyethyl)thiazole <=> Thiamin monophosphate. 4-Amino-5-hydroxymethyl-2-methylpyrimidine diphosphate + 4-Methyl-5-(2-phosphooxyethyl)thiazole <=> Diphosphate + Thiamin monophosphate (R03223, EC 2.5.1.3). Catalysed by thiamine-phosphate pyrophosphorylase: thiE (ACN6MT_18980).

Reaction sequence 26 (genes listed for only part of it):
(1) Acetyl-CoA <=> Pyruvate. 2 Reduced ferredoxin + Acetyl-CoA + CO2 + 2 H+ <=> 2 Oxidized ferredoxin + Pyruvate + CoA (R01196, EC 1.2.7.1). Catalysed by pyruvate ferredoxin oxidoreductase alpha subunit: ACN6MT_25945.
(2) Pyruvate <=> Phosphoenolpyruvate. ATP + Pyruvate + Orthophosphate <=> AMP + Phosphoenolpyruvate + Diphosphate (R00206, EC 2.7.9.1). Catalysed by pyruvate, orthophosphate dikinase: ppdK (ACN6MT_16140).
(3) Phosphoenolpyruvate <=> Oxaloacetate. Orthophosphate + Oxaloacetate <=> H2O + Phosphoenolpyruvate + CO2 (R00345, EC 4.1.1.31). Catalysed by phosphoenolpyruvate carboxylase: ppc (ACN6MT_26085).
Alternative to steps 2-3: Pyruvate <=> Oxaloacetate. ATP + Pyruvate + HCO3- <=> ADP + Orthophosphate + Oxaloacetate (R00344, EC 6.4.1.1). Catalysed by pyruvate carboxylase: pyc (ACN6MT_25545).
(4) Oxaloacetate <=> (S)-Malate. Reaction R00342 (mdh), as in step 6 of reaction sequence 9.
(5) (S)-Malate <=> Fumarate. Reaction R01082 (fumC), as in step 6 of reaction sequence 13.
(6) Fumarate <=> Succinate. Reaction R02164 (sdhA, sdhB), as in step 5 of reaction sequence 13.
(7) Succinate <=> Succinyl-CoA. Reaction R00405 (sucD, sucC), as in step 4 of reaction sequence 13.
(8) Succinyl-CoA <=> 2-Oxoglutarate. Reaction R01197.
(9) 2-Oxoglutarate <=> Isocitrate. Reaction R00267 (icd), as in step 3 of reaction sequence 7.
(10) Isocitrate <=> cis-Aconitate. Reaction R01900 (acnA), as in step 2 of reaction sequence 7.
(11) cis-Aconitate <=> Citrate. Reaction R01325 (acnA), as in step 2 of reaction sequence 7.
(12) Citrate <=> (3S)-Citryl-CoA. Reaction R01322.
(13) (3S)-Citryl-CoA <=> Oxaloacetate + Acetyl-CoA. Reaction R00354.

Reaction sequence 27 (genes listed for only part of it):
(1) beta-D-Glucose 6-phosphate <=> D-Glucono-1,5-lactone 6-phosphate. Reaction R02736 (zwf), as in step 1 of reaction sequence 14. Alternatively: Reaction R10907 (zwf), as in step 1 of reaction sequence 14.
(2) D-Glucono-1,5-lactone 6-phosphate <=> 6-Phospho-D-gluconate. Reaction R02035 (ACN6MT_10410), as in step 2 of reaction sequence 14.
(3) 6-Phospho-D-gluconate <=> D-Ribulose 5-phosphate. Reaction R01528 (gndA, gnd), as in step 3 of reaction sequence 14. Alternatively: Reaction R10221 (gndA, gnd), as in step 3 of reaction sequence 14.
(4) D-Ribulose 5-phosphate <=> D-Xylulose 5-phosphate. Reaction R01529.
(5) From the product of step 3: D-Ribulose 5-phosphate <=> D-Ribose 5-phosphate. D-Ribose 5-phosphate <=> D-Ribulose 5-phosphate (R01056, EC 5.3.1.6). Catalysed by ribose 5-phosphate isomerase A: rpiA (ACN6MT_00550); ribose 5-phosphate isomerase B: rpiB (ACN6MT_05165), rpiB (ACN6MT_19330).
(6) D-Ribose 5-phosphate + D-Xylulose 5-phosphate <=> Sedoheptulose 7-phosphate + D-Glyceraldehyde 3-phosphate. Reaction R01641.
(7) Sedoheptulose 7-phosphate + D-Glyceraldehyde 3-phosphate <=> D-Erythrose 4-phosphate + D-Fructose 6-phosphate (R08575, EC 2.2.1.2). Catalysed by transaldolase: fsa (ACN6MT_00575).
(8) D-Erythrose 4-phosphate + D-Xylulose 5-phosphate <=> D-Fructose 6-phosphate + D-Glyceraldehyde 3-phosphate. Reaction R01067.
(9) D-Fructose 6-phosphate <=> alpha-D-Glucose 6-phosphate. Reaction R13199 (ACN6MT_10190), as in step 2 of reaction sequence 4.
(10) alpha-D-Glucose 6-phosphate <=> beta-D-Glucose 6-phosphate (R02739, EC 5.3.1.9). Catalysed by glucose-6-phosphate isomerase: ACN6MT_10190.

Reaction sequence 28 (genes listed for only part of it):
(1) L-Glutamate <=> L-Glutamyl-tRNA(Glu). tRNA(Glu) + L-Glutamate + ATP <=> L-Glutamyl-tRNA(Glu) + Diphosphate + AMP (R05578, EC 6.1.1.24). Catalysed by nondiscriminating glutamyl-tRNA synthetase: gltX (ACN6MT_03525).
(2) L-Glutamyl-tRNA(Glu) <=> (S)-4-Amino-5-oxopentanoate. L-Glutamyl-tRNA(Glu) + NADPH + H+ <=> (S)-4-Amino-5-oxopentanoate + tRNA(Glu) + NADP+ (R04109, EC 1.2.1.70). Catalysed by glutamyl-tRNA reductase: hemA (ACN6MT_11940).
(3) (S)-4-Amino-5-oxopentanoate <=> 5-Aminolevulinate. Reaction R02272.
(4) 5-Aminolevulinate <=> Porphobilinogen. 2 5-Aminolevulinate <=> Porphobilinogen + 2 H2O (R00036, EC 4.2.1.24). Catalysed by porphobilinogen synthase: hemB (ACN6MT_11960).
(5) Porphobilinogen <=> Hydroxymethylbilane. 4 Porphobilinogen + H2O <=> Hydroxymethylbilane + 4 Ammonia (R00084, EC 2.5.1.61). Catalysed by hydroxymethylbilane synthase: hemC (ACN6MT_11950).
(6) Hydroxymethylbilane <=> Uroporphyrinogen III. Hydroxymethylbilane <=> Uroporphyrinogen III + H2O (R03165, EC 4.2.1.75). Catalysed by uroporphyrinogen III methyltransferase / synthase: cobA (ACN6MT_01900).
(7) Uroporphyrinogen III <=> Coproporphyrinogen III. Uroporphyrinogen III <=> Coproporphyrinogen III + 4 CO2 (R03197, EC 4.1.1.37). Catalysed by uroporphyrinogen decarboxylase: hemE (ACN6MT_26770).
(8) Coproporphyrinogen III <=> Protoporphyrinogen IX. Reaction R03220 or R06895.
(9) Protoporphyrinogen IX <=> Protoporphyrin. Protoporphyrinogen IX + 3 Oxygen <=> Protoporphyrin + 3 Hydrogen peroxide (R03222, EC 1.3.3.4). Catalysed by protoporphyrinogen/coproporphyrinogen III oxidase: hemY (ACN6MT_26760).
(10) Protoporphyrin <=> Heme. Protoporphyrin + Fe2+ <=> Heme + 2 H+ (R00310, EC 4.98.1.1). Catalysed by protoporphyrin/coproporphyrin ferrochelatase: hemH (ACN6MT_26765).

Reaction sequence 29 (genes listed for only part of it):
(1) L-Glutamyl-tRNA(Glu) <=> (S)-4-Amino-5-oxopentanoate. Reaction R04109 (hemA), as in step 2 of reaction sequence 28.
(2) (S)-4-Amino-5-oxopentanoate <=> 5-Aminolevulinate. Reaction R02272.
(3) 5-Aminolevulinate <=> Porphobilinogen. Reaction R00036 (hemB), as in step 4 of reaction sequence 28.
(4) Porphobilinogen <=> Hydroxymethylbilane. Reaction R00084 (hemC), as in step 5 of reaction sequence 28.
(5) Hydroxymethylbilane <=> Uroporphyrinogen III. Reaction R03165 (cobA), as in step 6 of reaction sequence 28.
(6) Uroporphyrinogen III <=> Coproporphyrinogen III. Reaction R03197 (hemE), as in step 7 of reaction sequence 28.
(7) Coproporphyrinogen III <=> Coproporphyrin III. Coproporphyrinogen III + 3 Oxygen <=> Coproporphyrin III + 3 Hydrogen peroxide (R04178, EC 1.3.3.15). Catalysed by protoporphyrinogen/coproporphyrinogen III oxidase: hemY.
(8) Coproporphyrin III <=> Fe-coproporphyrin III. Fe-coproporphyrin III + 2 H+ <=> Coproporphyrin III + Fe2+ (R11329, EC 4.99.1.9). Catalysed by protoporphyrin/coproporphyrin ferrochelatase: hemH.
(9) Fe-coproporphyrin III <=> Heme. Reaction R11522.

Reaction sequence 30 (genes listed for only part of it):
(1) GTP <=> 2,5-Diamino-6-(5-phospho-D-ribosylamino)pyrimidin-4(3H)-one. GTP + 4 H2O <=> Formate + 2,5-Diamino-6-(5-phospho-D-ribosylamino)pyrimidin-4(3H)-one + 2 Orthophosphate (R00425, EC 3.5.4.25). Catalysed by GTP cyclohydrolase II: ACN6MT_18370; 3,4-dihydroxy 2-butanone 4-phosphate synthase / GTP cyclohydrolase II: ACN6MT_21720.
(2) 2,5-Diamino-6-(5-phospho-D-ribosylamino)pyrimidin-4(3H)-one <=> 5-Amino-6-(5'-phosphoribosylamino)uracil. 2,5-Diamino-6-(5-phospho-D-ribosylamino)pyrimidin-4(3H)-one + H2O <=> 5-Amino-6-(5'-phosphoribosylamino)uracil + Ammonia (R03459, EC 3.5.4.26). Catalysed by diaminohydroxyphosphoribosylaminopyrimidine deaminase / 5-amino-6-(5-phosphoribosylamino)uracil reductase: ribD (ACN6MT_18365).
(3) 5-Amino-6-(5'-phosphoribosylamino)uracil <=> 5-Amino-6-(5'-phospho-D-ribitylamino)uracil. 5-Amino-6-(5'-phospho-D-ribitylamino)uracil + NADP+ <=> 5-Amino-6-(5'-phosphoribosylamino)uracil + NADPH + H+ (R03458, EC 1.1.1.193). Catalysed by diaminohydroxyphosphoribosylaminopyrimidine deaminase / 5-amino-6-(5-phosphoribosylamino)uracil reductase: ribD.
(4) 5-Amino-6-(5'-phospho-D-ribitylamino)uracil <=> 5-Amino-6-(1-D-ribitylamino)uracil. Reaction R07280.
(5) New starting compound: D-Ribulose 5-phosphate <=> L-3,4-Dihydroxybutan-2-one 4-phosphate. D-Ribulose 5-phosphate <=> L-3,4-Dihydroxybutan-2-one 4-phosphate + Formate (R07281, EC 4.1.99.12). Catalysed by 3,4-dihydroxy 2-butanone 4-phosphate synthase / GTP cyclohydrolase II: ACN6MT_21720.
(6) 5-Amino-6-(1-D-ribitylamino)uracil + L-3,4-Dihydroxybutan-2-one 4-phosphate <=> 6,7-Dimethyl-8-(D-ribityl)lumazine. 5-Amino-6-(1-D-ribitylamino)uracil + L-3,4-Dihydroxybutan-2-one 4-phosphate <=> 6,7-Dimethyl-8-(D-ribityl)lumazine + 2 H2O + Orthophosphate (R04457, EC 2.5.1.78). Catalysed by 6,7-dimethyl-8-ribityllumazine synthase: ribE (ACN6MT_21715).
(7) 6,7-Dimethyl-8-(D-ribityl)lumazine <=> Riboflavin. 2 6,7-Dimethyl-8-(D-ribityl)lumazine <=> Riboflavin + 5-Amino-6-(1-D-ribitylamino)uracil (R00066, EC 2.5.1.9). Catalysed by riboflavin synthase: ribE (ACN6MT_21725).
(8) Riboflavin <=> FMN. Reaction R00549.
(9) FMN <=> FAD. Reaction R00161.

Reaction sequence 31 (genes listed for only part of it):
(1) Oxaloacetate + Propanoyl-CoA <=> 2-Methylcitrate. 2-Methylcitrate + CoA <=> Propanoyl-CoA + Oxaloacetate + H2O (R00931, EC 2.3.3.5). Catalysed by 2-methylcitrate synthase: citZ.
(2) 2-Methylcitrate <=> 2-Methyl-trans-aconitate. Reaction R11263.
(3) 2-Methyl-trans-aconitate <=> (Z)-But-2-ene-1,2,3-tricarboxylate. Reaction R11264.
(4) (Z)-But-2-ene-1,2,3-tricarboxylate <=> (2S,3R)-3-Hydroxybutane-1,2,3-tricarboxylate. (2S,3R)-3-Hydroxybutane-1,2,3-tricarboxylate <=> (Z)-But-2-ene-1,2,3-tricarboxylate + H2O (R04425, EC 4.2.1.99). Catalysed by aconitate hydratase A / 2-methylisocitrate dehydratase: acnA.
(5) (2S,3R)-3-Hydroxybutane-1,2,3-tricarboxylate <=> Succinate. (2S,3R)-3-Hydroxybutane-1,2,3-tricarboxylate <=> Pyruvate + Succinate (R00409, EC 4.1.3.30). Catalysed by isocitrate/methylisocitrate lyase: aceA.
(6) Succinate <=> Fumarate. Reaction R02164 (sdhA, sdhB), as in step 5 of reaction sequence 13.
(7) Fumarate <=> (S)-Malate. Reaction R01082 (fumC), as in step 6 of reaction sequence 13.
(8) (S)-Malate <=> Oxaloacetate. Reaction R00342 (mdh), as in step 6 of reaction sequence 9.

Reaction sequence 32 (genes listed for only part of it):
(1) L-Aspartate <=> 4-Phospho-L-aspartate. Reaction R00480.
(2) 4-Phospho-L-aspartate <=> L-Aspartate 4-semialdehyde. Reaction R02291 (asd), as in step 2 of reaction sequence 8.
(3) L-Aspartate 4-semialdehyde <=> L-Homoserine. Reaction R01773 or R01775.
(4) L-Homoserine <=> O-Succinyl-L-homoserine. Succinyl-CoA + L-Homoserine <=> CoA + O-Succinyl-L-homoserine (R01777, EC 2.3.1.46). Catalysed by homoserine O-succinyltransferase/O-acetyltransferase: metA (ACN6MT_14460).
(5) O-Succinyl-L-homoserine <=> L-Cystathionine. Reaction R03260.
(6) From the product of step 3: L-Homoserine <=> O-Phospho-L-homoserine. ATP + L-Homoserine <=> ADP + O-Phospho-L-homoserine (R01771, EC 2.7.1.39). Catalysed by homoserine kinase: thrB (ACN6MT_10455).
(7) O-Phospho-L-homoserine <=> L-Cystathionine. Reaction R13363.
(8) L-Cystathionine <=> L-Homocysteine. L-Cystathionine + H2O <=> L-Homocysteine + Ammonia + Pyruvate (R01286, EC 4.4.1.13). Catalysed by cysteine-S-conjugate beta-lyase: metC (ACN6MT_10300).
(9) L-Homocysteine <=> L-Methionine. 5-Methyltetrahydrofolate + L-Homocysteine <=> Tetrahydrofolate + L-Methionine (R00946, EC 2.1.1.13). Catalysed by 5-methyltetrahydrofolate--homocysteine methyltransferase: metH (ACN6MT_10290).

Reaction sequence 33 (genes listed for only part of it):
(1) L-Tryptophan <=> L-Formylkynurenine. L-Tryptophan + Oxygen <=> L-Formylkynurenine (R00678, EC 1.13.11.11). Catalysed by tryptophan 2,3-dioxygenase: kynA (ACN6MT_22360).
(2) L-Formylkynurenine <=> L-Kynurenine. Reaction R01959.
(3) L-Kynurenine <=> 3-Hydroxy-L-kynurenine. Reaction R01960.
(4) 3-Hydroxy-L-kynurenine <=> 3-Hydroxyanthranilate. 3-Hydroxy-L-kynurenine + H2O <=> 3-Hydroxyanthranilate + L-Alanine (R02668, EC 3.7.1.3). Catalysed by kynureninase: kynU (ACN6MT_22365).
(5) 3-Hydroxyanthranilate <=> 2-Amino-3-carboxymuconate semialdehyde. Reaction R02665.
(6) 2-Amino-3-carboxymuconate semialdehyde <=> Quinolinate. Quinolinate + H2O <=> 2-Amino-3-carboxymuconate semialdehyde (R04293). Non-enzymatic.
(7) Quinolinate <=> Nicotinate D-ribonucleotide. Nicotinate D-ribonucleotide + Diphosphate + CO2 <=> Quinolinate + 5-Phospho-alpha-D-ribose 1-diphosphate (R03348, EC 2.4.2.19). Catalysed by nicotinate-nucleotide pyrophosphorylase (carboxylating): nadC (ACN6MT_12195).
(8) Nicotinate D-ribonucleotide <=> Deamino-NAD+. ATP + Nicotinate D-ribonucleotide <=> Diphosphate + Deamino-NAD+ (R03005, EC 2.7.7.1). Catalysed by HTH-type transcriptional regulator, transcriptional repressor of NAD biosynthesis genes: nadR (ACN6MT_20740).
(9) Deamino-NAD+ <=> NAD+. ATP + Deamino-NAD+ + Ammonia <=> AMP + Diphosphate + NAD+ (R00189, EC 6.3.1.5). Catalysed by NAD+ synthase: nadE (ACN6MT_09735).

Reaction sequence 34 (genes listed for only part of it):
(1) ADP <=> dADP. Reaction R02017.
(2) dADP <=> dATP. ATP + dADP <=> ADP + dATP (R01137, EC 2.7.4.6). Catalysed by nucleoside-diphosphate kinase: ndk.
(3) New starting compound: GDP <=> dGDP. Reaction R02019.
(4) dGDP <=> dGTP. ATP + dGDP <=> ADP + dGTP (R01857, EC 2.7.4.6). Catalysed by nucleoside-diphosphate kinase: ndk.
(5) New starting compound: CDP <=> dCDP. Reaction R02024.
(6) dCDP <=> dCTP. ATP + dCDP <=> ADP + dCTP (R02326, EC 2.7.4.6). Catalysed by nucleoside-diphosphate kinase: ndk.
(7) New starting compound: UDP <=> dUDP. Reaction R02018.
(8) dUDP <=> dUTP. ATP + dUDP <=> ADP + dUTP (R02331, EC 2.7.4.6). Catalysed by nucleoside-diphosphate kinase: ndk.

Reaction sequence 35 (genes listed for only part of it):
(1) Xanthine <=> Urate. Reaction R02103 or R02107.
(2) Urate <=> 5-Hydroxyisourate. Urate + Oxygen + H2O <=> 5-Hydroxyisourate + Hydrogen peroxide (R02106, EC 1.7.3.3). Catalysed by urate oxidase / 2-oxo-4-hydroxy-4-carboxy-5-ureidoimidazoline decarboxylase: pucL (ACN6MT_28995).
(3) 5-Hydroxyisourate <=> 5-Hydroxy-2-oxo-4-ureido-2,5-dihydro-1H-imidazole-5-carboxylate. 5-Hydroxyisourate + H2O <=> 5-Hydroxy-2-oxo-4-ureido-2,5-dihydro-1H-imidazole-5-carboxylate (R06601, EC 3.5.2.17). Catalysed by 5-hydroxyisourate hydrolase: uraH (ACN6MT_28990).
(4) 5-Hydroxy-2-oxo-4-ureido-2,5-dihydro-1H-imidazole-5-carboxylate <=> (S)-Allantoin. 5-Hydroxy-2-oxo-4-ureido-2,5-dihydro-1H-imidazole-5-carboxylate <=> (S)-Allantoin + CO2 (R06604, EC 4.1.1.97). Catalysed by 2-oxo-4-hydroxy-4-carboxy-5-ureidoimidazoline decarboxylase: uraD (ACN6MT_29000); urate oxidase / 2-oxo-4-hydroxy-4-carboxy-5-ureidoimidazoline decarboxylase: pucL.
(5) (S)-Allantoin <=> Allantoate. (S)-Allantoin + H2O <=> Allantoate (R02425, EC 3.5.2.5). Catalysed by allantoinase: allB (ACN6MT_28985).
(6) Allantoate <=> Urea. Reaction R02422.

Reaction sequence 36 (genes listed for only part of it):
(1) AMP <=> IMP. Reaction R00181.
(2) IMP <=> Inosine. IMP + H2O <=> Inosine + Orthophosphate (R01126, EC 3.1.3.5). Catalysed by 2',3'-cyclic-nucleotide 2'-phosphodiesterase / 3'-nucleotidase / 5'-nucleotidase: ACN6MT_09080.
(3) From the substrate of step 1: AMP <=> Adenosine. AMP + H2O <=> Adenosine + Orthophosphate (R00183, EC 3.1.3.5). Catalysed by 2',3'-cyclic-nucleotide 2'-phosphodiesterase / 3'-nucleotidase / 5'-nucleotidase: ACN6MT_09080.
(4) Adenosine <=> Inosine. Adenosine + H2O <=> Inosine + Ammonia (R01560, EC 3.5.4.4). Catalysed by adenosine deaminase: add (ACN6MT_19800).
(5) Inosine <=> Hypoxanthine. Inosine + Orthophosphate <=> Hypoxanthine + alpha-D-Ribose 1-phosphate (R01863, EC 2.4.2.1). Catalysed by purine-nucleoside phosphorylase: deoD (ACN6MT_07000), deoD (ACN6MT_14785).
(6) Hypoxanthine <=> Xanthine. Reaction R01768 or R01769.
(7) Xanthine <=> Urate. Reaction R02103 or R02107.

Reaction sequence 37 (genes listed for only part of it):
(1) Ammonia <=> L-Glutamine. ATP + L-Glutamate + Ammonia <=> ADP + Orthophosphate + L-Glutamine (R00253, EC 6.3.1.2). Catalysed by glutamine synthetase: glnA (ACN6MT_09855), glnA (ACN6MT_24060).
(2) L-Glutamine <=> Carbamoyl phosphate. 2 ATP + L-Glutamine + HCO3- + H2O <=> 2 ADP + Orthophosphate + L-Glutamate + Carbamoyl phosphate (R00575, EC 6.3.5.5). Catalysed by carbamoyl-phosphate synthase large subunit: carB (ACN6MT_27900).
(3) Carbamoyl phosphate <=> L-Citrulline. Carbamoyl phosphate + L-Ornithine <=> Orthophosphate + L-Citrulline (R01398, EC 2.1.3.3). Catalysed by ornithine carbamoyltransferase: argF (ACN6MT_27895).
(4) L-Citrulline <=> N-(L-Arginino)succinate. Reaction R01954.
(5) N-(L-Arginino)succinate <=> L-Arginine. N-(L-Arginino)succinate <=> Fumarate + L-Arginine (R01086, EC 4.3.2.1). Catalysed by argininosuccinate lyase: argH (ACN6MT_17130), argH (ACN6MT_27885).
(6) L-Arginine <=> CO2 + Ammonia. Reaction R13308.

Reaction sequence 38:
(1) Chorismate <=> Prephenate (R01715, EC 5.4.99.5). Catalysed by chorismate mutase: aroH (ACN6MT_14045).
(2) Prephenate <=> Phenylpyruvate. Prephenate <=> Phenylpyruvate + H2O + CO2 (R01373, EC 4.2.1.51). Catalysed by prephenate dehydratase: pheA (ACN6MT_12175).
(3) Phenylpyruvate <=> L-Phenylalanine. L-Phenylalanine + 2-Oxoglutarate <=> Phenylpyruvate + L-Glutamate (R00694, EC 2.6.1.9). Catalysed by histidinol-phosphate aminotransferase: hisC.

Reaction sequence 39 (genes listed for only part of it):
(1) IMP <=> Xanthosine 5'-phosphate. Reaction R01130.
(2) Xanthosine 5'-phosphate <=> GMP. ATP + Xanthosine 5'-phosphate + Ammonia <=> AMP + Diphosphate + GMP (R01230, EC 6.3.5.2). Catalysed by GMP synthase (glutamine-hydrolysing): guaA (ACN6MT_02120). Alternatively: ATP + Xanthosine 5'-phosphate + L-Glutamine + H2O <=> AMP + Diphosphate + GMP + L-Glutamate (R01231, EC 6.3.5.2). Catalysed by GMP synthase (glutamine-hydrolysing): guaA.
(3) GMP <=> GDP. Reaction R00332.
(4) GDP <=> GTP. ATP + GDP <=> ADP + GTP (R00330, EC 2.7.4.6). Catalysed by nucleoside-diphosphate kinase: ndk.

Reaction sequence 40 (genes listed for only part of it):
(1) Tetrahydrofolate <=> 5,10-Methylenetetrahydrofolate. 5,10-Methylenetetrahydrofolate + Glycine + H2O <=> Tetrahydrofolate + L-Serine (R00945, EC 2.1.2.1). Catalysed by glycine hydroxymethyltransferase: glyA (ACN6MT_05175).
(2) 5,10-Methylenetetrahydrofolate <=> 5,10-Methenyltetrahydrofolate. 5,10-Methylenetetrahydrofolate + NADP+ <=> 5,10-Methenyltetrahydrofolate + NADPH (R01220, EC 1.5.1.5). Catalysed by methylenetetrahydrofolate dehydrogenase (NADP+) / methenyltetrahydrofolate cyclohydrolase: folD (ACN6MT_13350).
(3) 5,10-Methenyltetrahydrofolate <=> 10-Formyltetrahydrofolate. 5,10-Methenyltetrahydrofolate + H2O <=> 10-Formyltetrahydrofolate + H+ (R01655, EC 3.5.4.9). Catalysed by methylenetetrahydrofolate dehydrogenase (NADP+) / methenyltetrahydrofolate cyclohydrolase: folD.
(4) 10-Formyltetrahydrofolate <=> Tetrahydrofolate. Reaction R00943.

Reaction sequence 41 (genes listed for only part of it):
(1) L-Histidine <=> Urocanate. L-Histidine <=> Urocanate + Ammonia (R01168, EC 4.3.1.3). Catalysed by histidine ammonia-lyase: hutH (ACN6MT_24175), hutH (ACN6MT_28345).
(2) Urocanate <=> 4-Imidazolone-5-propanoate. 4-Imidazolone-5-propanoate <=> Urocanate + H2O (R02914, EC 4.2.1.49). Catalysed by urocanate hydratase: hutU (ACN6MT_21380), hutU (ACN6MT_24200).
(3) 4-Imidazolone-5-propanoate <=> N-Formimino-L-glutamate. 4-Imidazolone-5-propanoate + H2O <=> N-Formimino-L-glutamate (R02288, EC 3.5.2.7). Catalysed by imidazolonepropionase: hutI (ACN6MT_21375), hutI (ACN6MT_24190).
(4) N-Formimino-L-glutamate <=> N-Formyl-L-glutamate. Reaction R02286.
(5) N-Formyl-L-glutamate <=> L-Glutamate. Reaction R00525.

Reaction sequence 42 (genes listed for only part of it):
(1) L-Valine <=> 3-Methyl-2-oxobutanoic acid. Reaction R01214.
(2) 3-Methyl-2-oxobutanoic acid <=> 2-Dehydropantoate. 5,10-Methylenetetrahydrofolate + 3-Methyl-2-oxobutanoic acid + H2O <=> Tetrahydrofolate + 2-Dehydropantoate (R01226, EC 2.1.2.11). Catalysed by 3-methyl-2-oxobutanoate hydroxymethyltransferase: panB (ACN6MT_14155).
(3) 2-Dehydropantoate <=> (R)-Pantoate. Reaction R02472.
(4) New starting compound: L-Aspartate <=> beta-Alanine. L-Aspartate <=> beta-Alanine + CO2 (R00489, EC 4.1.1.11). Catalysed by aspartate 1-decarboxylase: panD (ACN6MT_14165).
(5) (R)-Pantoate + beta-Alanine <=> Pantothenate. ATP + (R)-Pantoate + beta-Alanine <=> AMP + Diphosphate + Pantothenate (R02473, EC 6.3.2.1). Catalysed by pantoate--beta-alanine ligase: panC (ACN6MT_14160).

Reaction sequence 43 (genes listed for only part of it):
(1) Pyruvate <=> (R)-2-Methylmalate. Reaction R07399.
(2) (R)-2-Methylmalate <=> 2-Methylmaleate. (R)-2-Methylmalate <=> 2-Methylmaleate + H2O (R03896, EC 4.2.1.35). Catalysed by 3-isopropylmalate/(R)-2-methylmalate dehydratase large subunit: leuC; 3-isopropylmalate/(R)-2-methylmalate dehydratase small subunit: leuD.
(3) 2-Methylmaleate <=> D-erythro-3-Methylmalate. 2-Methylmaleate + H2O <=> D-erythro-3-Methylmalate (R03898, EC 4.2.1.35). Catalysed by 3-isopropylmalate/(R)-2-methylmalate dehydratase large subunit: leuC; 3-isopropylmalate/(R)-2-methylmalate dehydratase small subunit: leuD.
(4) D-erythro-3-Methylmalate <=> 2-Oxobutanoate. 2-Oxobutanoate + CO2 + NADH + H+ <=> D-erythro-3-Methylmalate + NAD+ (R00994, EC 1.1.1.85). Catalysed by 3-isopropylmalate dehydrogenase: leuB.

Reaction sequence 44 (genes listed for only part of it):
(1) Glycine + Lipoylprotein <=> [Protein]-S8-aminomethyldihydrolipoyllysine + CO2. Reaction R03425.
(2) [Protein]-S8-aminomethyldihydrolipoyllysine + Tetrahydrofolate <=> Dihydrolipoylprotein + 5,10-Methylenetetrahydrofolate + Ammonia (R04125, EC 2.1.2.10). Catalysed by glycine cleavage system T protein (aminomethyltransferase): gcvT (ACN6MT_13065).
(3) Dihydrolipoylprotein <=> Lipoylprotein. Dihydrolipoylprotein + NAD+ <=> Lipoylprotein + NADH + H+ (R03815, EC 1.8.1.4). Catalysed by dihydrolipoyl dehydrogenase: lpdA.
(4) From the substrate of step 2: Glycine + Tetrahydrofolate <=> Ammonia + 5,10-Methylenetetrahydrofolate. Glycine + Tetrahydrofolate + NAD+ <=> 5,10-Methylenetetrahydrofolate + Ammonia + CO2 + NADH + H+ (R01221, EC 1.4.1.27). Catalysed by dihydrolipoyl dehydrogenase: lpdA; glycine cleavage system T protein (aminomethyltransferase): gcvT; glycine cleavage system H protein: gcvH (ACN6MT_09885).

Reaction sequence 45:
(1) GTP <=> (8S)-3',8-Cyclo-7,8-dihydroguanosine 5'-triphosphate. GTP + S-Adenosyl-L-methionine + Reduced acceptor <=> (8S)-3',8-Cyclo-7,8-dihydroguanosine 5'-triphosphate + 5'-Deoxyadenosine + L-Methionine + Acceptor (R09394, EC 4.1.99.22). Catalysed by GTP 3',8-cyclase: moaA (ACN6MT_26515).

Name of this pathway: Metabolic pathways - Neobacillus niacini
KEGG pathway nna01100
